# Metabolic pathways - Parasphingorhabdus halotolerans (part 1 of 6)
KEGG pathway phao01100
Organism: Parasphingorhabdus halotolerans (Prokaryotes > Bacteria > Alphaproteobacteria > Parasphingorhabdus)
Projected from a reference pathway through KEGG orthologs, so not all of it need apply to this organism.
Class: Pathway map

Fatty acid biosynthesis, elongation (module M00083, complete in this genome)
(1) Acetyl-[acyl-carrier protein] + Malonyl-[acyl-carrier protein] <=> Acetoacetyl-[acp]. Acetyl-[acyl-carrier protein] + Malonyl-[acyl-carrier protein] <=> Acetoacetyl-[acp] + CO2 + Acyl-carrier protein (R04355, EC 2.3.1.179). Catalysed by 3-oxoacyl-[acyl-carrier-protein] synthase II: fabF (HF685_02905).
(2) Acetoacetyl-[acp] <=> (3R)-3-Hydroxybutanoyl-[acyl-carrier protein]. (3R)-3-Hydroxybutanoyl-[acyl-carrier protein] + NADP+ <=> Acetoacetyl-[acp] + NADPH + H+ (R04533, EC 1.1.1.100). Catalysed by 3-oxoacyl-[acyl-carrier protein] reductase: fabG (HF685_02915), HF685_04265, HF685_05410, HF685_05605, HF685_07095, HF685_09530, HF685_09545, HF685_12140.
(3) (3R)-3-Hydroxybutanoyl-[acyl-carrier protein] <=> But-2-enoyl-[acyl-carrier protein]. (3R)-3-Hydroxybutanoyl-[acyl-carrier protein] <=> But-2-enoyl-[acyl-carrier protein] + H2O (R04428, EC 4.2.1.59). Catalysed by 3-hydroxyacyl-[acyl-carrier-protein] dehydratase: fabZ (HF685_00035).
(4) But-2-enoyl-[acyl-carrier protein] <=> Butyryl-[acp]. Butyryl-[acp] + NAD+ <=> But-2-enoyl-[acyl-carrier protein] + NADH + H+ (R04429, EC 1.3.1.9). Catalysed by enoyl-[acyl-carrier protein] reductase I: fabI (HF685_09765); enoyl-[acyl-carrier protein] reductase II: HF685_11585. Alternatively: Butyryl-[acp] + NADP+ <=> But-2-enoyl-[acyl-carrier protein] + NADPH + H+ (R04430, EC 1.3.1.10). Catalysed by enoyl-[acyl-carrier protein] reductase I: fabI.
(5) Butyryl-[acp] + Malonyl-[acyl-carrier protein] <=> 3-Oxohexanoyl-[acp]. Butyryl-[acp] + Malonyl-[acyl-carrier protein] <=> 3-Oxohexanoyl-[acp] + CO2 + Acyl-carrier protein (R04952, EC 2.3.1.179). Catalysed by 3-oxoacyl-[acyl-carrier-protein] synthase II: fabF.
(6) 3-Oxohexanoyl-[acp] <=> (3R)-3-Hydroxyhexanoyl-[acyl-carrier protein]. (3R)-3-Hydroxyhexanoyl-[acyl-carrier protein] + NADP+ <=> 3-Oxohexanoyl-[acp] + NADPH + H+ (R04953, EC 1.1.1.100). Catalysed by 3-oxoacyl-[acyl-carrier protein] reductase: fabG, HF685_04265, HF685_05410, HF685_05605, HF685_07095, HF685_09530, HF685_09545, HF685_12140.
(7) (3R)-3-Hydroxyhexanoyl-[acyl-carrier protein] <=> trans-Hex-2-enoyl-[acp]. (3R)-3-Hydroxyhexanoyl-[acyl-carrier protein] <=> trans-Hex-2-enoyl-[acp] + H2O (R04954, EC 4.2.1.59). Catalysed by 3-hydroxyacyl-[acyl-carrier-protein] dehydratase: fabZ.
(8) trans-Hex-2-enoyl-[acp] <=> Hexanoyl-[acp]. Hexanoyl-[acp] + NAD+ <=> trans-Hex-2-enoyl-[acp] + NADH + H+ (R04955, EC 1.3.1.9). Catalysed by enoyl-[acyl-carrier protein] reductase I: fabI; enoyl-[acyl-carrier protein] reductase II: HF685_11585. Alternatively: Hexanoyl-[acp] + NADP+ <=> trans-Hex-2-enoyl-[acp] + NADPH + H+ (R04956, EC 1.3.1.10). Catalysed by enoyl-[acyl-carrier protein] reductase I: fabI.
(9) Hexanoyl-[acp] + Malonyl-[acyl-carrier protein] <=> 3-Oxooctanoyl-[acp]. Hexanoyl-[acp] + Malonyl-[acyl-carrier protein] <=> 3-Oxooctanoyl-[acp] + CO2 + Acyl-carrier protein (R04957, EC 2.3.1.179). Catalysed by 3-oxoacyl-[acyl-carrier-protein] synthase II: fabF.
(10) 3-Oxooctanoyl-[acp] <=> (3R)-3-Hydroxyoctanoyl-[acyl-carrier protein]. (3R)-3-Hydroxyoctanoyl-[acyl-carrier protein] + NADP+ <=> 3-Oxooctanoyl-[acp] + NADPH + H+ (R04536, EC 1.1.1.100). Catalysed by 3-oxoacyl-[acyl-carrier protein] reductase: fabG, HF685_04265, HF685_05410, HF685_05605, HF685_07095, HF685_09530, HF685_09545, HF685_12140.
(11) (3R)-3-Hydroxyoctanoyl-[acyl-carrier protein] <=> trans-Oct-2-enoyl-[acp]. (3R)-3-Hydroxyoctanoyl-[acyl-carrier protein] <=> trans-Oct-2-enoyl-[acp] + H2O (R04537, EC 4.2.1.59). Catalysed by 3-hydroxyacyl-[acyl-carrier-protein] dehydratase: fabZ.
(12) trans-Oct-2-enoyl-[acp] <=> Octanoyl-[acp]. Octanoyl-[acp] + NAD+ <=> trans-Oct-2-enoyl-[acp] + NADH + H+ (R04958, EC 1.3.1.9). Catalysed by enoyl-[acyl-carrier protein] reductase I: fabI; enoyl-[acyl-carrier protein] reductase II: HF685_11585. Alternatively: Octanoyl-[acp] + NADP+ <=> trans-Oct-2-enoyl-[acp] + NADPH + H+ (R04959, EC 1.3.1.10). Catalysed by enoyl-[acyl-carrier protein] reductase I: fabI.
(13) Octanoyl-[acp] + Malonyl-[acyl-carrier protein] <=> 3-Oxodecanoyl-[acp]. Octanoyl-[acp] + Malonyl-[acyl-carrier protein] <=> 3-Oxodecanoyl-[acp] + CO2 + Acyl-carrier protein (R04960, EC 2.3.1.179). Catalysed by 3-oxoacyl-[acyl-carrier-protein] synthase II: fabF.
(14) 3-Oxodecanoyl-[acp] <=> (3R)-3-Hydroxydecanoyl-[acyl-carrier protein]. (3R)-3-Hydroxydecanoyl-[acyl-carrier protein] + NADP+ <=> 3-Oxodecanoyl-[acp] + NADPH (R04534, EC 1.1.1.100). Catalysed by 3-oxoacyl-[acyl-carrier protein] reductase: fabG, HF685_04265, HF685_05410, HF685_05605, HF685_07095, HF685_09530, HF685_09545, HF685_12140.
(15) (3R)-3-Hydroxydecanoyl-[acyl-carrier protein] <=> trans-Dec-2-enoyl-[acp]. (3R)-3-Hydroxydecanoyl-[acyl-carrier protein] <=> trans-Dec-2-enoyl-[acp] + H2O (R04535, EC 4.2.1.59). Catalysed by 3-hydroxyacyl-[acyl-carrier-protein] dehydratase: fabZ.
(16) trans-Dec-2-enoyl-[acp] <=> Decanoyl-[acp]. Decanoyl-[acp] + NAD+ <=> trans-Dec-2-enoyl-[acp] + NADH + H+ (R04961, EC 1.3.1.9). Catalysed by enoyl-[acyl-carrier protein] reductase I: fabI; enoyl-[acyl-carrier protein] reductase II: HF685_11585. Alternatively: Decanoyl-[acp] + NADP+ <=> trans-Dec-2-enoyl-[acp] + NADPH + H+ (R04962, EC 1.3.1.10). Catalysed by enoyl-[acyl-carrier protein] reductase I: fabI.
(17) Decanoyl-[acp] + Malonyl-[acyl-carrier protein] <=> 3-Oxododecanoyl-[acp]. Decanoyl-[acp] + Malonyl-[acyl-carrier protein] <=> 3-Oxododecanoyl-[acp] + CO2 + Acyl-carrier protein (R04963, EC 2.3.1.179). Catalysed by 3-oxoacyl-[acyl-carrier-protein] synthase II: fabF.
(18) 3-Oxododecanoyl-[acp] <=> (3R)-3-Hydroxydodecanoyl-[acyl-carrier protein]. (3R)-3-Hydroxydodecanoyl-[acyl-carrier protein] + NADP+ <=> 3-Oxododecanoyl-[acp] + NADPH + H+ (R04964, EC 1.1.1.100). Catalysed by 3-oxoacyl-[acyl-carrier protein] reductase: fabG, HF685_04265, HF685_05410, HF685_05605, HF685_07095, HF685_09530, HF685_09545, HF685_12140.
(19) (3R)-3-Hydroxydodecanoyl-[acyl-carrier protein] <=> trans-Dodec-2-enoyl-[acp]. (3R)-3-Hydroxydodecanoyl-[acyl-carrier protein] <=> trans-Dodec-2-enoyl-[acp] + H2O (R04965, EC 4.2.1.59). Catalysed by 3-hydroxyacyl-[acyl-carrier-protein] dehydratase: fabZ.
(20) trans-Dodec-2-enoyl-[acp] <=> Dodecanoyl-[acyl-carrier protein]. Dodecanoyl-[acyl-carrier protein] + NAD+ <=> trans-Dodec-2-enoyl-[acp] + NADH + H+ (R04724, EC 1.3.1.9). Catalysed by enoyl-[acyl-carrier protein] reductase I: fabI; enoyl-[acyl-carrier protein] reductase II: HF685_11585. Alternatively: Dodecanoyl-[acyl-carrier protein] + NADP+ <=> trans-Dodec-2-enoyl-[acp] + NADPH + H+ (R04725, EC 1.3.1.10). Catalysed by enoyl-[acyl-carrier protein] reductase I: fabI.
(21) Dodecanoyl-[acyl-carrier protein] + Malonyl-[acyl-carrier protein] <=> 3-Oxotetradecanoyl-[acp]. Dodecanoyl-[acyl-carrier protein] + Malonyl-[acyl-carrier protein] <=> 3-Oxotetradecanoyl-[acp] + CO2 + Acyl-carrier protein (R04726, EC 2.3.1.179). Catalysed by 3-oxoacyl-[acyl-carrier-protein] synthase II: fabF.
(22) 3-Oxotetradecanoyl-[acp] <=> (3R)-3-Hydroxytetradecanoyl-[acyl-carrier protein]. (3R)-3-Hydroxytetradecanoyl-[acyl-carrier protein] + NADP+ <=> 3-Oxotetradecanoyl-[acp] + NADPH + H+ (R04566, EC 1.1.1.100). Catalysed by 3-oxoacyl-[acyl-carrier protein] reductase: fabG, HF685_04265, HF685_05410, HF685_05605, HF685_07095, HF685_09530, HF685_09545, HF685_12140.
(23) (3R)-3-Hydroxytetradecanoyl-[acyl-carrier protein] <=> trans-Tetradec-2-enoyl-[acp]. (3R)-3-Hydroxytetradecanoyl-[acyl-carrier protein] <=> trans-Tetradec-2-enoyl-[acp] + H2O (R04568, EC 4.2.1.59). Catalysed by 3-hydroxyacyl-[acyl-carrier-protein] dehydratase: fabZ.
(24) trans-Tetradec-2-enoyl-[acp] <=> Tetradecanoyl-[acp]. Tetradecanoyl-[acp] + NAD+ <=> trans-Tetradec-2-enoyl-[acp] + NADH + H+ (R04966, EC 1.3.1.9). Catalysed by enoyl-[acyl-carrier protein] reductase I: fabI; enoyl-[acyl-carrier protein] reductase II: HF685_11585. Alternatively: Tetradecanoyl-[acp] + NADP+ <=> trans-Tetradec-2-enoyl-[acp] + NADPH + H+ (R04967, EC 1.3.1.10). Catalysed by enoyl-[acyl-carrier protein] reductase I: fabI.
(25) Tetradecanoyl-[acp] + Malonyl-[acyl-carrier protein] <=> 3-Oxohexadecanoyl-[acp]. Tetradecanoyl-[acp] + Malonyl-[acyl-carrier protein] <=> 3-Oxohexadecanoyl-[acp] + CO2 + Acyl-carrier protein (R04968, EC 2.3.1.179). Catalysed by 3-oxoacyl-[acyl-carrier-protein] synthase II: fabF.
(26) 3-Oxohexadecanoyl-[acp] <=> (3R)-3-Hydroxypalmitoyl-[acyl-carrier protein]. (3R)-3-Hydroxypalmitoyl-[acyl-carrier protein] + NADP+ <=> 3-Oxohexadecanoyl-[acp] + NADPH + H+ (R04543, EC 1.1.1.100). Catalysed by 3-oxoacyl-[acyl-carrier protein] reductase: fabG, HF685_04265, HF685_05410, HF685_05605, HF685_07095, HF685_09530, HF685_09545, HF685_12140.
(27) (3R)-3-Hydroxypalmitoyl-[acyl-carrier protein] <=> trans-Hexadec-2-enoyl-[acp]. (3R)-3-Hydroxypalmitoyl-[acyl-carrier protein] <=> trans-Hexadec-2-enoyl-[acp] + H2O (R04544, EC 4.2.1.59). Catalysed by 3-hydroxyacyl-[acyl-carrier-protein] dehydratase: fabZ.
(28) trans-Hexadec-2-enoyl-[acp] <=> Hexadecanoyl-[acp]. Hexadecanoyl-[acp] + NAD+ <=> trans-Hexadec-2-enoyl-[acp] + NADH + H+ (R04969, EC 1.3.1.9). Catalysed by enoyl-[acyl-carrier protein] reductase I: fabI; enoyl-[acyl-carrier protein] reductase II: HF685_11585. Alternatively: Hexadecanoyl-[acp] + NADP+ <=> trans-Hexadec-2-enoyl-[acp] + NADPH + H+ (R04970, EC 1.3.1.10). Catalysed by enoyl-[acyl-carrier protein] reductase I: fabI.

beta-Oxidation (module M00087, complete in this genome)
(1) Palmitoyl-CoA <=> trans-Hexadec-2-enoyl-CoA. Palmitoyl-CoA + FAD <=> trans-Hexadec-2-enoyl-CoA + FADH2 (R01279, EC 1.3.8.7, 1.3.8.8). Catalysed by acyl-CoA dehydrogenase: HF685_02935, HF685_07785, HF685_07800, HF685_08765, HF685_11865, HF685_12150, HF685_13365; long-chain-acyl-CoA dehydrogenase: HF685_10695.
(2) trans-Hexadec-2-enoyl-CoA <=> (S)-3-Hydroxyhexadecanoyl-CoA. (S)-3-Hydroxyhexadecanoyl-CoA <=> trans-Hexadec-2-enoyl-CoA + H2O (R04738, EC 4.2.1.17). Catalysed by enoyl-CoA hydratase: HF685_06630; 3-hydroxyacyl-CoA dehydrogenase / enoyl-CoA hydratase / 3-hydroxybutyryl-CoA epimerase: HF685_10685.
(3) (S)-3-Hydroxyhexadecanoyl-CoA <=> 3-Oxopalmitoyl-CoA. (S)-3-Hydroxyhexadecanoyl-CoA + NAD+ <=> 3-Oxopalmitoyl-CoA + NADH + H+ (R04737, EC 1.1.1.35). Catalysed by 3-hydroxyacyl-CoA dehydrogenase / enoyl-CoA hydratase / 3-hydroxybutyryl-CoA epimerase: HF685_10685; 3-hydroxyacyl-CoA dehydrogenase: HF685_14000.
(4) 3-Oxopalmitoyl-CoA <=> Tetradecanoyl-CoA + Acetyl-CoA. Reaction R03991. No gene is listed for this step.
(5) Tetradecanoyl-CoA <=> trans-Tetradec-2-enoyl-CoA. Tetradecanoyl-CoA + FAD <=> trans-Tetradec-2-enoyl-CoA + FADH2 (R03990, EC 1.3.8.7, 1.3.8.8). Catalysed by acyl-CoA dehydrogenase: HF685_02935, HF685_07785, HF685_07800, HF685_08765, HF685_11865, HF685_12150, HF685_13365; long-chain-acyl-CoA dehydrogenase: HF685_10695.
(6) trans-Tetradec-2-enoyl-CoA <=> (S)-3-Hydroxytetradecanoyl-CoA. (S)-3-Hydroxytetradecanoyl-CoA <=> trans-Tetradec-2-enoyl-CoA + H2O (R04740, EC 4.2.1.17). Catalysed by enoyl-CoA hydratase: HF685_06630; 3-hydroxyacyl-CoA dehydrogenase / enoyl-CoA hydratase / 3-hydroxybutyryl-CoA epimerase: HF685_10685.
(7) (S)-3-Hydroxytetradecanoyl-CoA <=> 3-Oxotetradecanoyl-CoA. (S)-3-Hydroxytetradecanoyl-CoA + NAD+ <=> 3-Oxotetradecanoyl-CoA + NADH (R04739, EC 1.1.1.35). Catalysed by 3-hydroxyacyl-CoA dehydrogenase / enoyl-CoA hydratase / 3-hydroxybutyryl-CoA epimerase: HF685_10685; 3-hydroxyacyl-CoA dehydrogenase: HF685_14000.
(8) 3-Oxotetradecanoyl-CoA <=> Lauroyl-CoA + Acetyl-CoA. Reaction R03858. No gene is listed for this step.
(9) Lauroyl-CoA <=> 2-trans-Dodecenoyl-CoA. Lauroyl-CoA + FAD <=> 2-trans-Dodecenoyl-CoA + FADH2 (R03857, EC 1.3.8.7, 1.3.8.8). Catalysed by acyl-CoA dehydrogenase: HF685_02935, HF685_07785, HF685_07800, HF685_08765, HF685_11865, HF685_12150, HF685_13365; long-chain-acyl-CoA dehydrogenase: HF685_10695.
(10) 2-trans-Dodecenoyl-CoA <=> (S)-3-Hydroxydodecanoyl-CoA. (S)-3-Hydroxydodecanoyl-CoA <=> 2-trans-Dodecenoyl-CoA + H2O (R04170, EC 4.2.1.17). Catalysed by enoyl-CoA hydratase: HF685_06630; 3-hydroxyacyl-CoA dehydrogenase / enoyl-CoA hydratase / 3-hydroxybutyryl-CoA epimerase: HF685_10685.
(11) (S)-3-Hydroxydodecanoyl-CoA <=> 3-Oxododecanoyl-CoA. (S)-3-Hydroxydodecanoyl-CoA + NAD+ <=> 3-Oxododecanoyl-CoA + NADH + H+ (R04741, EC 1.1.1.35). Catalysed by 3-hydroxyacyl-CoA dehydrogenase / enoyl-CoA hydratase / 3-hydroxybutyryl-CoA epimerase: HF685_10685; 3-hydroxyacyl-CoA dehydrogenase: HF685_14000.
(12) 3-Oxododecanoyl-CoA <=> Decanoyl-CoA + Acetyl-CoA. Reaction R04742. No gene is listed for this step.
(13) Decanoyl-CoA <=> trans-Dec-2-enoyl-CoA. Decanoyl-CoA + FAD <=> trans-Dec-2-enoyl-CoA + FADH2 (R04754, EC 1.3.8.7, 1.3.8.8). Catalysed by acyl-CoA dehydrogenase: HF685_02935, HF685_07785, HF685_07800, HF685_08765, HF685_11865, HF685_12150, HF685_13365; long-chain-acyl-CoA dehydrogenase: HF685_10695.
(14) trans-Dec-2-enoyl-CoA <=> (S)-Hydroxydecanoyl-CoA. (S)-Hydroxydecanoyl-CoA <=> trans-Dec-2-enoyl-CoA + H2O (R04744, EC 4.2.1.17). Catalysed by enoyl-CoA hydratase: HF685_06630; 3-hydroxyacyl-CoA dehydrogenase / enoyl-CoA hydratase / 3-hydroxybutyryl-CoA epimerase: HF685_10685.
(15) (S)-Hydroxydecanoyl-CoA <=> 3-Oxodecanoyl-CoA. (S)-Hydroxydecanoyl-CoA + NAD+ <=> 3-Oxodecanoyl-CoA + NADH + H+ (R04743, EC 1.1.1.35). Catalysed by 3-hydroxyacyl-CoA dehydrogenase: HF685_14000.
(16) 3-Oxodecanoyl-CoA <=> Octanoyl-CoA + Acetyl-CoA. Reaction R03778. No gene is listed for this step.
(17) Octanoyl-CoA <=> trans-Oct-2-enoyl-CoA. Octanoyl-CoA + FAD <=> trans-Oct-2-enoyl-CoA + FADH2 (R03777, EC 1.3.8.7, 1.3.8.8). Catalysed by acyl-CoA dehydrogenase: HF685_02935, HF685_07785, HF685_07800, HF685_08765, HF685_11865, HF685_12150, HF685_13365; long-chain-acyl-CoA dehydrogenase: HF685_10695.
(18) trans-Oct-2-enoyl-CoA <=> (S)-3-Hydroxyoctanoyl-CoA. (S)-3-Hydroxyoctanoyl-CoA <=> trans-Oct-2-enoyl-CoA + H2O (R04746, EC 4.2.1.17). Catalysed by enoyl-CoA hydratase: HF685_06630; 3-hydroxyacyl-CoA dehydrogenase / enoyl-CoA hydratase / 3-hydroxybutyryl-CoA epimerase: HF685_10685.
(19) (S)-3-Hydroxyoctanoyl-CoA <=> 3-Oxooctanoyl-CoA. (S)-3-Hydroxyoctanoyl-CoA + NAD+ <=> 3-Oxooctanoyl-CoA + NADH + H+ (R04745, EC 1.1.1.35). Catalysed by 3-hydroxyacyl-CoA dehydrogenase / enoyl-CoA hydratase / 3-hydroxybutyryl-CoA epimerase: HF685_10685; 3-hydroxyacyl-CoA dehydrogenase: HF685_14000.
(20) 3-Oxooctanoyl-CoA <=> Hexanoyl-CoA + Acetyl-CoA. Reaction R04747. No gene is listed for this step.
(21) Hexanoyl-CoA <=> trans-Hex-2-enoyl-CoA. Hexanoyl-CoA + FAD <=> trans-Hex-2-enoyl-CoA + FADH2 (R04751, EC 1.3.8.7, 1.3.8.8). Catalysed by acyl-CoA dehydrogenase: HF685_02935, HF685_07785, HF685_07800, HF685_08765, HF685_11865, HF685_12150, HF685_13365; long-chain-acyl-CoA dehydrogenase: HF685_10695.
(22) trans-Hex-2-enoyl-CoA <=> (S)-Hydroxyhexanoyl-CoA. (S)-Hydroxyhexanoyl-CoA <=> trans-Hex-2-enoyl-CoA + H2O (R04749, EC 4.2.1.17). Catalysed by enoyl-CoA hydratase: HF685_06630; 3-hydroxyacyl-CoA dehydrogenase / enoyl-CoA hydratase / 3-hydroxybutyryl-CoA epimerase: HF685_10685.
(23) (S)-Hydroxyhexanoyl-CoA <=> 3-Oxohexanoyl-CoA. (S)-Hydroxyhexanoyl-CoA + NAD+ <=> 3-Oxohexanoyl-CoA + NADH + H+ (R04748, EC 1.1.1.35). Catalysed by 3-hydroxyacyl-CoA dehydrogenase / enoyl-CoA hydratase / 3-hydroxybutyryl-CoA epimerase: HF685_10685; 3-hydroxyacyl-CoA dehydrogenase: HF685_14000.
(24) 3-Oxohexanoyl-CoA <=> Butanoyl-CoA + Acetyl-CoA. Acetyl-CoA + Butanoyl-CoA <=> CoA + 3-Oxohexanoyl-CoA (R01177, EC 2.3.1.9). Catalysed by acetyl-CoA C-acetyltransferase: HF685_03915, HF685_05580, HF685_09165, HF685_10690, HF685_12205, HF685_12240, HF685_14015.
(25) Butanoyl-CoA <=> Crotonoyl-CoA. Butanoyl-CoA + FAD <=> FADH2 + Crotonoyl-CoA (R01175, EC 1.3.8.7). Catalysed by acyl-CoA dehydrogenase: HF685_02935, HF685_07785, HF685_07800, HF685_08765, HF685_11865, HF685_12150, HF685_13365.
(26) Crotonoyl-CoA <=> (S)-3-Hydroxybutanoyl-CoA. (S)-3-Hydroxybutanoyl-CoA <=> Crotonoyl-CoA + H2O (R03026, EC 4.2.1.17). Catalysed by enoyl-CoA hydratase: HF685_06630; 3-hydroxyacyl-CoA dehydrogenase / enoyl-CoA hydratase / 3-hydroxybutyryl-CoA epimerase: HF685_10685.
(27) (S)-3-Hydroxybutanoyl-CoA <=> Acetoacetyl-CoA. (S)-3-Hydroxybutanoyl-CoA + NAD+ <=> Acetoacetyl-CoA + NADH + H+ (R01975, EC 1.1.1.35). Catalysed by 3-hydroxyacyl-CoA dehydrogenase / enoyl-CoA hydratase / 3-hydroxybutyryl-CoA epimerase: HF685_10685; 3-hydroxyacyl-CoA dehydrogenase: HF685_14000.
(28) Acetoacetyl-CoA <=> Acetyl-CoA. 2 Acetyl-CoA <=> CoA + Acetoacetyl-CoA (R00238, EC 2.3.1.9). Catalysed by acetyl-CoA C-acetyltransferase: HF685_03915, HF685_05580, HF685_09165, HF685_10690, HF685_12205, HF685_12240, HF685_14015.

Tetrahydrofolate biosynthesis, GTP => THF (module M00126, complete in this genome)
(1) GTP <=> Formamidopyrimidine nucleoside triphosphate. GTP + H2O <=> Formamidopyrimidine nucleoside triphosphate (R00428, EC 3.5.4.16). Catalysed by GTP cyclohydrolase IA: folE (HF685_02975).
(2) Formamidopyrimidine nucleoside triphosphate <=> 2,5-Diaminopyrimidine nucleoside triphosphate. Formamidopyrimidine nucleoside triphosphate + H2O <=> 2,5-Diaminopyrimidine nucleoside triphosphate + Formate (R05046, EC 3.5.4.16). Catalysed by GTP cyclohydrolase IA: folE.
(3) 2,5-Diaminopyrimidine nucleoside triphosphate <=> 2,5-Diamino-6-(5'-triphosphoryl-3',4'-trihydroxy-2'-oxopentyl)-amino-4-oxopyrimidine (R05048, EC 3.5.4.16). Catalysed by GTP cyclohydrolase IA: folE.
(4) 2,5-Diamino-6-(5'-triphosphoryl-3',4'-trihydroxy-2'-oxopentyl)-amino-4-oxopyrimidine <=> 7,8-Dihydroneopterin 3'-triphosphate. 7,8-Dihydroneopterin 3'-triphosphate + H2O <=> 2,5-Diamino-6-(5'-triphosphoryl-3',4'-trihydroxy-2'-oxopentyl)-amino-4-oxopyrimidine (R04639, EC 3.5.4.16). Catalysed by GTP cyclohydrolase IA: folE.
(5) 7,8-Dihydroneopterin 3'-triphosphate <=> Dihydroneopterin phosphate. Reaction R04638. No gene is listed for this step.
(6) Dihydroneopterin phosphate <=> 7,8-Dihydroneopterin. Reaction R04621. No gene is listed for this step.
Alternative to steps 5-6: 7,8-Dihydroneopterin 3'-triphosphate <=> 7,8-Dihydroneopterin. 7,8-Dihydroneopterin 3'-triphosphate + 3 H2O <=> 7,8-Dihydroneopterin + 3 Orthophosphate (R04620, EC 3.1.3.1). Catalysed by alkaline phosphatase D: HF685_08320.
(7) 7,8-Dihydroneopterin <=> 6-(Hydroxymethyl)-7,8-dihydropterin. 7,8-Dihydroneopterin <=> Glycolaldehyde + 6-(Hydroxymethyl)-7,8-dihydropterin (R03504, EC 4.1.2.25). Catalysed by 7,8-dihydroneopterin aldolase/epimerase/oxygenase: HF685_14760.
(8) 6-(Hydroxymethyl)-7,8-dihydropterin <=> 6-Hydroxymethyl-7,8-dihydropterin diphosphate. ATP + 6-(Hydroxymethyl)-7,8-dihydropterin <=> AMP + 6-Hydroxymethyl-7,8-dihydropterin diphosphate (R03503, EC 2.7.6.3). Catalysed by 2-amino-4-hydroxy-6-hydroxymethyldihydropteridine diphosphokinase: folK (HF685_15405).
(9) From the product of step 7: 6-(Hydroxymethyl)-7,8-dihydropterin <=> Dihydropteroate. 6-(Hydroxymethyl)-7,8-dihydropterin + 4-Aminobenzoate <=> Dihydropteroate + H2O (R03066, EC 2.5.1.15). Catalysed by dihydropteroate synthase: folP (HF685_04105).
(10) From the product of step 8: 6-Hydroxymethyl-7,8-dihydropterin diphosphate <=> Dihydropteroate. 6-Hydroxymethyl-7,8-dihydropterin diphosphate + 4-Aminobenzoate <=> Diphosphate + Dihydropteroate (R03067, EC 2.5.1.15). Catalysed by dihydropteroate synthase: folP.
(11) Dihydropteroate <=> Dihydrofolate. ATP + Dihydropteroate + L-Glutamate <=> ADP + Orthophosphate + Dihydrofolate (R02237, EC 6.3.2.12, 6.3.2.17). Catalysed by dihydrofolate synthase / folylpolyglutamate synthase: HF685_00430.
(12) Dihydrofolate <=> Tetrahydrofolate. Tetrahydrofolate + NAD+ <=> Dihydrofolate + NADH + H+ (R00936, EC 1.5.1.3). Catalysed by dihydrofolate reductase: HF685_12425. Alternatively: Tetrahydrofolate + NADP+ <=> Dihydrofolate + NADPH + H+ (R00939, EC 1.5.1.3). Catalysed by dihydrofolate reductase: HF685_12425.

De novo purine biosynthesis, PRPP + glutamine => IMP (module M00048, complete in this genome)
(1) 5-Phospho-alpha-D-ribose 1-diphosphate + L-Glutamine <=> 5-Phosphoribosylamine. 5-Phosphoribosylamine + Diphosphate + L-Glutamate <=> L-Glutamine + 5-Phospho-alpha-D-ribose 1-diphosphate + H2O (R01072, EC 2.4.2.14). Catalysed by amidophosphoribosyltransferase: HF685_00325.
(2) 5-Phosphoribosylamine <=> 5'-Phosphoribosylglycinamide. ATP + 5-Phosphoribosylamine + Glycine <=> ADP + Orthophosphate + 5'-Phosphoribosylglycinamide (R04144, EC 6.3.4.13). Catalysed by phosphoribosylamine---glycine ligase: purD (HF685_07310).
(3) 5'-Phosphoribosylglycinamide <=> 5'-Phosphoribosyl-N-formylglycinamide. 10-Formyltetrahydrofolate + 5'-Phosphoribosylglycinamide <=> Tetrahydrofolate + 5'-Phosphoribosyl-N-formylglycinamide (R04325, EC 2.1.2.2). Catalysed by phosphoribosylglycinamide formyltransferase 1: HF685_11040, HF685_15870. Alternatively: Formate + ATP + 5'-Phosphoribosylglycinamide <=> ADP + Orthophosphate + 5'-Phosphoribosyl-N-formylglycinamide (R06974, EC 6.3.1.21). Catalysed by phosphoribosylglycinamide formyltransferase 2: purT (HF685_06885).
(4) 5'-Phosphoribosyl-N-formylglycinamide <=> 2-(Formamido)-N1-(5'-phosphoribosyl)acetamidine. ATP + 5'-Phosphoribosyl-N-formylglycinamide + L-Glutamine + H2O <=> ADP + Orthophosphate + 2-(Formamido)-N1-(5'-phosphoribosyl)acetamidine + L-Glutamate (R04463, EC 6.3.5.3). Catalysed by phosphoribosylformylglycinamidine synthase subunit PurS: purS (HF685_08865); phosphoribosylformylglycinamidine synthase subunit PurQ / glutaminase: purQ (HF685_08870); phosphoribosylformylglycinamidine synthase subunit PurL: purL (HF685_08565).
(5) 2-(Formamido)-N1-(5'-phosphoribosyl)acetamidine <=> Aminoimidazole ribotide. ATP + 2-(Formamido)-N1-(5'-phosphoribosyl)acetamidine <=> ADP + Orthophosphate + Aminoimidazole ribotide (R04208, EC 6.3.3.1). Catalysed by phosphoribosylformylglycinamidine cyclo-ligase: HF685_15875.
(6) Aminoimidazole ribotide <=> 5-Carboxyamino-1-(5-phospho-D-ribosyl)imidazole. ATP + Aminoimidazole ribotide + HCO3- <=> ADP + Orthophosphate + 5-Carboxyamino-1-(5-phospho-D-ribosyl)imidazole (R07404, EC 6.3.4.18). Catalysed by 5-(carboxyamino)imidazole ribonucleotide synthase: HF685_12430.
(7) 5-Carboxyamino-1-(5-phospho-D-ribosyl)imidazole <=> 1-(5-Phospho-D-ribosyl)-5-amino-4-imidazolecarboxylate (R07405, EC 5.4.99.18). Catalysed by 5-(carboxyamino)imidazole ribonucleotide mutase: purE (HF685_12435).
(8) 1-(5-Phospho-D-ribosyl)-5-amino-4-imidazolecarboxylate <=> 1-(5'-Phosphoribosyl)-5-amino-4-(N-succinocarboxamide)-imidazole. ATP + 1-(5-Phospho-D-ribosyl)-5-amino-4-imidazolecarboxylate + L-Aspartate <=> ADP + Orthophosphate + 1-(5'-Phosphoribosyl)-5-amino-4-(N-succinocarboxamide)-imidazole (R04591, EC 6.3.2.6). Catalysed by phosphoribosylaminoimidazole-succinocarboxamide synthase: HF685_08850.
(9) 1-(5'-Phosphoribosyl)-5-amino-4-(N-succinocarboxamide)-imidazole <=> 1-(5'-Phosphoribosyl)-5-amino-4-imidazolecarboxamide. 1-(5'-Phosphoribosyl)-5-amino-4-(N-succinocarboxamide)-imidazole <=> Fumarate + 1-(5'-Phosphoribosyl)-5-amino-4-imidazolecarboxamide (R04559, EC 4.3.2.2). Catalysed by adenylosuccinate lyase: HF685_00470.
(10) 1-(5'-Phosphoribosyl)-5-amino-4-imidazolecarboxamide <=> 1-(5'-Phosphoribosyl)-5-formamido-4-imidazolecarboxamide. 10-Formyltetrahydrofolate + 1-(5'-Phosphoribosyl)-5-amino-4-imidazolecarboxamide <=> Tetrahydrofolate + 1-(5'-Phosphoribosyl)-5-formamido-4-imidazolecarboxamide (R04560, EC 2.1.2.3). Catalysed by phosphoribosylaminoimidazolecarboxamide formyltransferase / IMP cyclohydrolase: purH (HF685_12390).
(11) 1-(5'-Phosphoribosyl)-5-formamido-4-imidazolecarboxamide <=> IMP. IMP + H2O <=> 1-(5'-Phosphoribosyl)-5-formamido-4-imidazolecarboxamide (R01127, EC 3.5.4.10). Catalysed by phosphoribosylaminoimidazolecarboxamide formyltransferase / IMP cyclohydrolase: purH.

Valine/isoleucine biosynthesis, pyruvate => valine / 2-oxobutanoate => isoleucine (module M00019, complete in this genome)
(1) Pyruvate <=> (S)-2-Acetolactate. (S)-2-Acetolactate + CO2 <=> 2 Pyruvate (R00226, EC 2.2.1.6). Catalysed by acetolactate synthase I/II/III large subunit: HF685_01495, HF685_02190, HF685_02850, HF685_14795; acetolactate synthase I/III small subunit: ilvN (HF685_02855).
(2) (S)-2-Acetolactate <=> 3-Hydroxy-3-methyl-2-oxobutanoic acid (R05071, EC 1.1.1.86). Catalysed by ketol-acid reductoisomerase: ilvC (HF685_02865).
(3) 3-Hydroxy-3-methyl-2-oxobutanoic acid => (R)-2,3-Dihydroxy-3-methylbutanoate. (R)-2,3-Dihydroxy-3-methylbutanoate + NADP+ <=> 3-Hydroxy-3-methyl-2-oxobutanoic acid + NADPH + H+ (R04440, EC 1.1.1.86). Catalysed by ketol-acid reductoisomerase: ilvC.
Alternative to steps 2-3: (S)-2-Acetolactate => (R)-2,3-Dihydroxy-3-methylbutanoate. (R)-2,3-Dihydroxy-3-methylbutanoate + NADP+ <=> (S)-2-Acetolactate + NADPH + H+ (R04439, EC 1.1.1.86). Catalysed by ketol-acid reductoisomerase: ilvC.
(4) (R)-2,3-Dihydroxy-3-methylbutanoate <=> 3-Methyl-2-oxobutanoic acid. (R)-2,3-Dihydroxy-3-methylbutanoate <=> 3-Methyl-2-oxobutanoic acid + H2O (R04441, EC 4.2.1.9). Catalysed by dihydroxy-acid dehydratase: ilvD (HF685_02475).
(5) 3-Methyl-2-oxobutanoic acid <=> L-Valine. L-Valine + 2-Oxoglutarate <=> 3-Methyl-2-oxobutanoic acid + L-Glutamate (R01214, EC 2.6.1.42). Catalysed by branched-chain amino acid aminotransferase: HF685_02260, HF685_14530.
(6) New starting compound: 2-Oxobutanoate <=> (S)-2-Aceto-2-hydroxybutanoate. Pyruvate + 2-Oxobutanoate <=> (S)-2-Aceto-2-hydroxybutanoate + CO2 (R08648, EC 2.2.1.6). Catalysed by acetolactate synthase I/II/III large subunit: HF685_01495, HF685_02190, HF685_02850, HF685_14795; acetolactate synthase I/III small subunit: ilvN.
(7) (S)-2-Aceto-2-hydroxybutanoate <=> (R)-3-Hydroxy-3-methyl-2-oxopentanoate (R05069, EC 1.1.1.86). Catalysed by ketol-acid reductoisomerase: ilvC.
(8) (R)-3-Hydroxy-3-methyl-2-oxopentanoate => (R)-2,3-Dihydroxy-3-methylpentanoate. (R)-2,3-Dihydroxy-3-methylpentanoate + NADP+ <=> (R)-3-Hydroxy-3-methyl-2-oxopentanoate + NADPH + H+ (R05068, EC 1.1.1.86). Catalysed by ketol-acid reductoisomerase: ilvC.
(9) (R)-2,3-Dihydroxy-3-methylpentanoate <=> (S)-3-Methyl-2-oxopentanoic acid. (R)-2,3-Dihydroxy-3-methylpentanoate <=> (S)-3-Methyl-2-oxopentanoic acid + H2O (R05070, EC 4.2.1.9). Catalysed by dihydroxy-acid dehydratase: ilvD.
(10) (S)-3-Methyl-2-oxopentanoic acid <=> L-Isoleucine. L-Isoleucine + 2-Oxoglutarate <=> (S)-3-Methyl-2-oxopentanoic acid + L-Glutamate (R02199, EC 2.6.1.42). Catalysed by branched-chain amino acid aminotransferase: HF685_02260, HF685_14530.

Histidine biosynthesis, PRPP => histidine (module M00026, complete in this genome)
(1) 5-Phospho-alpha-D-ribose 1-diphosphate <=> 1-(5-Phospho-D-ribosyl)-ATP. 1-(5-Phospho-D-ribosyl)-ATP + Diphosphate <=> ATP + 5-Phospho-alpha-D-ribose 1-diphosphate (R01071, EC 2.4.2.17). Catalysed by ATP phosphoribosyltransferase: HF685_01595; ATP phosphoribosyltransferase regulatory subunit: HF685_09800.
(2) 1-(5-Phospho-D-ribosyl)-ATP <=> Phosphoribosyl-AMP. 1-(5-Phospho-D-ribosyl)-ATP + H2O <=> Phosphoribosyl-AMP + Diphosphate (R04035, EC 3.6.1.31). Catalysed by phosphoribosyl-ATP pyrophosphohydrolase: HF685_05680.
(3) Phosphoribosyl-AMP <=> 5-(5-Phospho-D-ribosylaminoformimino)-1-(5-phosphoribosyl)-imidazole-4-carboxamide. Phosphoribosyl-AMP + H2O <=> 5-(5-Phospho-D-ribosylaminoformimino)-1-(5-phosphoribosyl)-imidazole-4-carboxamide (R04037, EC 3.5.4.19). Catalysed by phosphoribosyl-AMP cyclohydrolase: hisI (HF685_00330).
(4) 5-(5-Phospho-D-ribosylaminoformimino)-1-(5-phosphoribosyl)-imidazole-4-carboxamide <=> N-(5'-Phospho-D-1'-ribulosylformimino)-5-amino-1-(5''-phospho-D-ribosyl)-4-imidazolecarboxamide (R04640, EC 5.3.1.16). Catalysed by phosphoribosylformimino-5-aminoimidazole carboxamide ribotide isomerase: hisA (HF685_05700).
(5) N-(5'-Phospho-D-1'-ribulosylformimino)-5-amino-1-(5''-phospho-D-ribosyl)-4-imidazolecarboxamide <=> D-erythro-1-(Imidazol-4-yl)glycerol 3-phosphate. N-(5'-Phospho-D-1'-ribulosylformimino)-5-amino-1-(5''-phospho-D-ribosyl)-4-imidazolecarboxamide + L-Glutamine <=> D-erythro-1-(Imidazol-4-yl)glycerol 3-phosphate + 1-(5'-Phosphoribosyl)-5-amino-4-imidazolecarboxamide + L-Glutamate (R04558, EC 4.3.2.10). Catalysed by imidazole glycerol-phosphate synthase subunit HisF: hisF (HF685_05695), hisF (HF685_11070); imidazole glycerol-phosphate synthase subunit HisH: hisH (HF685_05705), hisH (HF685_11075).
(6) D-erythro-1-(Imidazol-4-yl)glycerol 3-phosphate <=> 3-(Imidazol-4-yl)-2-oxopropyl phosphate. D-erythro-1-(Imidazol-4-yl)glycerol 3-phosphate <=> 3-(Imidazol-4-yl)-2-oxopropyl phosphate + H2O (R03457, EC 4.2.1.19). Catalysed by imidazoleglycerol-phosphate dehydratase: hisB (HF685_05710).
(7) 3-(Imidazol-4-yl)-2-oxopropyl phosphate <=> L-Histidinol phosphate. L-Histidinol phosphate + 2-Oxoglutarate <=> 3-(Imidazol-4-yl)-2-oxopropyl phosphate + L-Glutamate (R03243, EC 2.6.1.9). Catalysed by histidinol-phosphate aminotransferase: HF685_10815.
(8) L-Histidinol phosphate <=> L-Histidinol. L-Histidinol phosphate + H2O <=> L-Histidinol + Orthophosphate (R03013, EC 3.1.3.15). Catalysed by histidinol-phosphatase: hisN (HF685_10880).
(9) L-Histidinol <=> L-Histidinal. L-Histidinol + NAD+ <=> L-Histidinal + NADH + H+ (R03012, EC 1.1.1.23). Catalysed by histidinol dehydrogenase: hisD (HF685_01600).
(10) L-Histidinal <=> L-Histidine. L-Histidinal + H2O + NAD+ <=> L-Histidine + NADH + H+ (R01163, EC 1.1.1.23). Catalysed by histidinol dehydrogenase: hisD.

Lysine biosynthesis, succinyl-DAP pathway, aspartate => lysine (module M00016, complete in this genome)
(1) L-Aspartate <=> 4-Phospho-L-aspartate. ATP + L-Aspartate <=> ADP + 4-Phospho-L-aspartate (R00480, EC 2.7.2.4). Catalysed by aspartate kinase: HF685_11590.
(2) 4-Phospho-L-aspartate <=> L-Aspartate 4-semialdehyde. L-Aspartate 4-semialdehyde + Orthophosphate + NADP+ <=> 4-Phospho-L-aspartate + NADPH + H+ (R02291, EC 1.2.1.11). Catalysed by aspartate-semialdehyde dehydrogenase: HF685_02560.
(3) L-Aspartate 4-semialdehyde <=> (2S,4S)-4-Hydroxy-2,3,4,5-tetrahydrodipicolinate. L-Aspartate 4-semialdehyde + Pyruvate <=> (2S,4S)-4-Hydroxy-2,3,4,5-tetrahydrodipicolinate + H2O (R10147, EC 4.3.3.7). Catalysed by 4-hydroxy-tetrahydrodipicolinate synthase: HF685_15945.
(4) (2S,4S)-4-Hydroxy-2,3,4,5-tetrahydrodipicolinate <=> 2,3,4,5-Tetrahydrodipicolinate. 2,3,4,5-Tetrahydrodipicolinate + NAD+ + H2O <=> (2S,4S)-4-Hydroxy-2,3,4,5-tetrahydrodipicolinate + NADH + H+ (R04198, EC 1.17.1.8). Catalysed by 4-hydroxy-tetrahydrodipicolinate reductase: HF685_09305. Alternatively: 2,3,4,5-Tetrahydrodipicolinate + NADP+ + H2O <=> (2S,4S)-4-Hydroxy-2,3,4,5-tetrahydrodipicolinate + NADPH + H+ (R04199, EC 1.17.1.8). Catalysed by 4-hydroxy-tetrahydrodipicolinate reductase: HF685_09305.
(5) 2,3,4,5-Tetrahydrodipicolinate <=> N-Succinyl-2-L-amino-6-oxoheptanedioate. Succinyl-CoA + 2,3,4,5-Tetrahydrodipicolinate + H2O <=> CoA + N-Succinyl-2-L-amino-6-oxoheptanedioate (R04365, EC 2.3.1.117). Catalysed by 2,3,4,5-tetrahydropyridine-2,6-dicarboxylate N-succinyltransferase: dapD (HF685_10100).
(6) N-Succinyl-2-L-amino-6-oxoheptanedioate <=> N-Succinyl-LL-2,6-diaminoheptanedioate. N-Succinyl-LL-2,6-diaminoheptanedioate + 2-Oxoglutarate <=> N-Succinyl-2-L-amino-6-oxoheptanedioate + L-Glutamate (R04475, EC 2.6.1.17). Catalysed by acetylornithine/N-succinyldiaminopimelate aminotransferase: HF685_03480.
(7) N-Succinyl-LL-2,6-diaminoheptanedioate <=> LL-2,6-Diaminoheptanedioate. N-Succinyl-LL-2,6-diaminoheptanedioate + H2O <=> Succinate + LL-2,6-Diaminoheptanedioate (R02734, EC 3.5.1.18). Catalysed by succinyl-diaminopimelate desuccinylase: dapE (HF685_11465).
(8) LL-2,6-Diaminoheptanedioate <=> meso-2,6-Diaminoheptanedioate (R02735, EC 5.1.1.7). Catalysed by diaminopimelate epimerase: HF685_02610.
(9) meso-2,6-Diaminoheptanedioate <=> L-Lysine. meso-2,6-Diaminoheptanedioate <=> L-Lysine + CO2 (R00451, EC 4.1.1.20). Catalysed by diaminopimelate decarboxylase: HF685_03295, lysA (HF685_09195).

Deoxyribonucleotide biosynthesis, ADP/GDP/CDP/UDP => dATP/dGTP/dCTP/dUTP (module M00053, complete in this genome)
(1) ADP <=> dADP. dADP + Thioredoxin disulfide + H2O <=> Thioredoxin + ADP (R02017, EC 1.17.4.1). Catalysed by ribonucleoside-diphosphate reductase alpha chain: HF685_07090; ribonucleoside-diphosphate reductase beta chain: HF685_07085.
(2) dADP <=> dATP. ATP + dADP <=> ADP + dATP (R01137, EC 2.7.4.6). Catalysed by nucleoside-diphosphate kinase: ndk (HF685_15830).
(3) New starting compound: GDP <=> dGDP. dGDP + Thioredoxin disulfide + H2O <=> GDP + Thioredoxin (R02019, EC 1.17.4.1). Catalysed by ribonucleoside-diphosphate reductase alpha chain: HF685_07090; ribonucleoside-diphosphate reductase beta chain: HF685_07085.
(4) dGDP <=> dGTP. ATP + dGDP <=> ADP + dGTP (R01857, EC 2.7.4.6). Catalysed by nucleoside-diphosphate kinase: ndk.
(5) New starting compound: CDP <=> dCDP. dCDP + Thioredoxin disulfide + H2O <=> Thioredoxin + CDP (R02024, EC 1.17.4.1). Catalysed by ribonucleoside-diphosphate reductase alpha chain: HF685_07090; ribonucleoside-diphosphate reductase beta chain: HF685_07085.
(6) dCDP <=> dCTP. ATP + dCDP <=> ADP + dCTP (R02326, EC 2.7.4.6). Catalysed by nucleoside-diphosphate kinase: ndk.
(7) New starting compound: UDP <=> dUDP. dUDP + Thioredoxin disulfide + H2O <=> Thioredoxin + UDP (R02018, EC 1.17.4.1). Catalysed by ribonucleoside-diphosphate reductase alpha chain: HF685_07090; ribonucleoside-diphosphate reductase beta chain: HF685_07085.
(8) dUDP <=> dUTP. ATP + dUDP <=> ADP + dUTP (R02331, EC 2.7.4.6). Catalysed by nucleoside-diphosphate kinase: ndk.

Shikimate pathway, phosphoenolpyruvate + erythrose-4P => chorismate (module M00022, complete in this genome)
(1) Phosphoenolpyruvate + D-Erythrose 4-phosphate <=> 2-Dehydro-3-deoxy-D-arabino-heptonate 7-phosphate. Phosphoenolpyruvate + D-Erythrose 4-phosphate + H2O <=> 2-Dehydro-3-deoxy-D-arabino-heptonate 7-phosphate + Orthophosphate (R01826, EC 2.5.1.54). Catalysed by 3-deoxy-7-phosphoheptulonate synthase: HF685_14565.
